butanol and isobutanol biosynthesis (engineered) in an organism or community that the file does not name
Subsystem of SRR22360817_bin.7 (ParkinsonLab/Chicken_microbiome), a genome-scale metabolic model of an organism or community that the file does not name. It holds 17 reactions and 3 genes.

- NAD + Ethanol <-> H+ + NADH + Acetaldehyde in the cytosol. Ethanol:NAD+ oxidoreductase (EC 1.1.1.1), encoded by k141_199222_1696_560. KEGG R00754; MetaNetX MNXR95725.
- NAD + Glycerol <-> H+ + NADH + D-Glyceraldehyde in the cytosol. Glycerol:NAD+ oxidoreductase (EC 1.1.1.21, 1.1.1.139), encoded by k141_10558_1129_149 or k141_199222_1696_560. KEGG R01036; MetaNetX MNXR95709.
- NAD + Retinol <-> H+ + NADH + Retinal in the cytosol. Retinol:NAD+ oxidoreductase (EC 1.1.1.1), encoded by k141_199222_1696_560. KEGG R02124; MetaNetX MNXR103439.
- H+ + NADH + Propanal <-> NAD + Optal in the cytosol. Propane-1,3-diol:NAD+ 1-oxidoreductase (EC 1.1.1.202), encoded by k141_199222_1696_572. KEGG R02377; MetaNetX MNXR95727.
- NAD + 2-phenylethanol <-> H+ + NADH + alpha-Tolualdehyde in the cytosol. Phenylethylalcohol:NAD+ oxidoreductase (EC 1.1.1.1), encoded by k141_199222_1696_560. KEGG R02611; MetaNetX MNXR95722.
- NAD + Tyrosol <-> H+ + NADH + 4-Hydroxyphenylacetaldehyde in the cytosol. 4-Hydroxyphenylethanol:NAD+ oxidoreductase (EC 1.1.1.1), encoded by k141_199222_1696_560. KEGG R04304; MetaNetX MNXR108795.
- NAD + 5beta-Cholestane-3alpha,7alpha,26-triol <-> H+ + NADH + 3alpha,7alpha-Dihydroxy-5beta-cholestan-26-al in the cytosol. rxn03282 (EC 1.1.1.1), encoded by k141_199222_1696_560. KEGG R04805; MetaNetX MNXR109129.
- NAD + 3,4-Dihydroxyphenylethyleneglycol <-> H+ + NADH + 3,4-Dihydroxymandelaldehyde in the cytosol. 3,4-Dihydroxyphenylethyleneglycol:NAD+ oxidoreductase (EC 1.1.1.1), encoded by k141_199222_1696_560. KEGG R04880; MetaNetX MNXR94833.
- NAD + Isoamyl alcohol <-> H+ + NADH + 3-Methylbutanal in the cytosol. 3-Methylbutanol:NAD(P) oxidoreductase (EC 1.1.1.1), encoded by k141_199222_1696_560. MetaNetX MNXR95720.
- NAD + 1-Naphthalenemethanol <-> H+ + NADH + 1-Naphthaldehyde in the cytosol. 1-hydroxymethylnaphthalene:NAD+ oxidoreductase (EC 1.1.1.1), encoded by k141_199222_1696_560. KEGG R06917; MetaNetX MNXR110642.
- NAD + (2-Naphthyl)methanol <-> H+ + NADH + 2-Naphthaldehyde in the cytosol. (2-naphthyl)methanol:NAD+ oxidoreductase (EC 1.1.1.1), encoded by k141_199222_1696_560. KEGG R06927; MetaNetX MNXR110652.
- H+ + NADH + Chloral hydrate -> H2O + NAD + Trichloroethanol in the cytosol. Trichloroethanol:NAD+ oxidoreductase (EC 1.1.1.1), encoded by k141_199222_1696_560. KEGG R07105; MetaNetX MNXR110813.
- H+ + NADH + Aldophosphamide <-> NAD + Alcophosphamide in the cytosol. alcophosphamide:NAD+ oxidoreductase (EC 1.1.1.1), encoded by k141_199222_1696_560. KEGG R08281; MetaNetX MNXR111836.
- NAD + 2-Phenyl-1,3-propanediol monocarbamate <-> H+ + NADH + 3-Carbamoyl-2-phenylpropionaldehyde in the cytosol. 2-phenyl-1,3-propanediol monocarbamate:NAD+ oxidoreductase (EC 1.1.1.1), encoded by k141_199222_1696_560. KEGG R08306; MetaNetX MNXR111858.
- NAD + 4-Hydroxy-5-phenyltetrahydro-1,3-oxazin-2-one <-> H+ + NADH + 5-Phenyl-1,3-oxazinane-2,4-dione in the cytosol. 4-hydroxy-5-phenyltetrahydro-1,3-oxazin-2-one:NAD+ oxidoreductase (EC 1.1.1.1), encoded by k141_199222_1696_560. KEGG R08310; MetaNetX MNXR111862.
- NAD + trans-3-Chloro-2-propene-1-ol <-> H+ + NADH + 3-Chloroallyl aldehyde in the cytosol. trans-3-Chloro-2-propene-1-ol:NAD+ oxidoreductase (EC 1.1.1.1), encoded by k141_199222_1696_560. KEGG R05233; MetaNetX MNXR109409.
- NAD + cis-3-Chloro-2-propene-1-ol <-> H+ + NADH + cis-3-Chloroallyl aldehyde in the cytosol. cis-3-Chloro-2-propene-1-ol:NAD+ oxidoreductase (EC 1.1.1.1), encoded by k141_199222_1696_560. KEGG R05234; MetaNetX MNXR109410.

Genes: k141_199222_1696_560, k141_10558_1129_149, k141_199222_1696_572